Gut microbiome atlas model msp_1084: Reactions with no subsystem (part 2 of 2)
Organism: [Eubacterium] sp. ER2 (metagenomic species pangenome msp_1084)
300 reactions.

- 2 H+ + O2- + Reduced rubredoxin ⇌ H2O2 + Oxidized rubredoxin in the cytosol. rubredoxin:superoxide oxidoreductase (EC 1.15.1.2), no gene assigned.
- H2O + Amide → NH3 + Carboxylic acid in the cytosol. rxn07056 (EC 3.5.1.1, 3.5.1.2, 3.5.1.3, 3.5.1.4, 3.5.1.5, 3.5.1.6, 3.5.1.12, 3.5.1.19, 3.5.1.20, 3.5.1.29, 3.5.1.30, 3.5.1.35, 3.5.1.38, 3.5.1.42, 3.5.1.43, 3.5.1.44), no gene assigned.
- AMP + Riboflavin cyclic-4',5'-phosphate → FAD in the cytosol. FAD AMP-lyase (cyclic-FMN-forming) (EC 4.6.1.15), no gene assigned.
- 2 GTP ⇌ 2 PPi + cdiGMP in the cytosol. rxn07846 (EC 4.6.1.-), no gene assigned.
- NADPH + H+ + 3-oxo-cis-dodec-5-enoyl-[acyl-carrier protein] → NADP + (R)-3-hydroxy-cis-dodec-5-enoyl-[acyl-carrier protein] in the cytosol. 3-oxoacyl-[acyl-carrier-protein] reductase (n-C12:1) (EC 1.1.1.100), no gene assigned.
- NADPH + H+ + 3-oxo-cis-myristol-7-eoyl-[acyl-carrier protein] → NADP + (R)-3-hydroxy-cis-myristol-7-eoyl-[acyl-carrier protein] in the cytosol. 3-oxoacyl-[acyl-carrier-protein] reductase (n-C14:1) (EC 1.1.1.100), no gene assigned.
- NADPH + H+ + 3-oxo-cis-palm-9-eoyl-[acyl-carrier protein] → NADP + (R)-3-hydroxy-cis-palm-9-eoyl-[acyl-carrier protein] in the cytosol. 3-oxoacyl-[acyl-carrier-protein] reductase (n-C16:1) (EC 1.1.1.100), no gene assigned.
- NADPH + H+ + 3-Oxooctadecanoyl-[acyl-carrier protein] → NADP + R-3-Hydroxyoctadecanoyl-acyl-carrierprotein- in the cytosol. 3-oxoacyl-[acyl-carrier-protein] reductase (n-C18:0) (EC 1.1.1.100), no gene assigned.
- NADPH + H+ + 3-oxo-cis-vacc-11-enoyl-[acyl-carrier protein] → NADP + (R)-3-hydroxy-cis-vacc-11-enoyl-[acyl-carrier protein] in the cytosol. 3-oxoacyl-[acyl-carrier-protein] reductase (n-C18:1) (EC 1.1.1.100), no gene assigned.
- NADPH + H+ + Acetoacetyl-ACP → NADP + (R)-3-Hydroxyacyl-[acyl-carrier protein] in the cytosol. 3-oxoacyl-[acyl-carrier-protein] reductase (n-C4:0) (EC 1.1.1.100), no gene assigned.
- H2O + Arbutin-6P → D-glucose-6-phosphate + Quinol in the cytosol. Arbutin 6-phosphate glucohydrolase (EC 3.2.1.86), no gene assigned.
- Dodecanoyl-ACP + 1-dodecanoyl-sn-glycerol 3-phosphate → ACP + 1,2-didodecanoyl-sn-glycerol 3-phosphate in the cytosol. 1-tetradecanoyl-sn-glycerol 3-phosphate O-acyltransferase (n-C12:0) (EC 2.3.1.51), no gene assigned.
- Myristoyl-ACP + 1-tetradecanoyl-sn-glycerol 3-phosphate → ACP + 1,2-ditetradecanoyl-sn-glycerol 3-phosphate in the cytosol. 1-tetradecanoyl-sn-glycerol 3-phosphate O-acyltransferase (n-C14:0) (EC 2.3.1.51), no gene assigned.
- Palmitoyl-ACP + 1-hexadecanoyl-sn-glycerol 3-phosphate → ACP + 1,2-dihexadecanoyl-sn-glycerol 3-phosphate in the cytosol. 1-hexadecanoyl-sn-glycerol 3-phosphate O-acyltransferase (n-C16:0) (EC 2.3.1.51), no gene assigned.
- Hexadecenoyl-ACP + 1-hexadec-9-enoyl-sn-glycerol 3-phosphate → ACP + 1,2-dihexadec-9-enoyl-sn-glycerol 3-phosphate in the cytosol. 1-hexadec-7-enoyl-sn-glycerol 3-phosphate O-acyltransferase (n-C16:1) (EC 2.3.1.51), no gene assigned.
- Octadecanoyl-ACP + 1-octadecanoyl-sn-glycerol 3-phosphate → ACP + 1,2-dioctadecanoyl-sn-glycerol 3-phosphate in the cytosol. 1-octadecanoyl-sn-glycerol 3-phosphate O-acyltransferase (n-C18:0) (EC 2.3.1.51), no gene assigned.
- 2 S-Adenosyl-L-methionine + phosphatidylethanolamine dihexadec-9enoyl → 2 S-Adenosyl-homocysteine + 3 H+ + cyclopropane phosphatidylethanolamine dihexadec-9,10-cyclo-anoyl in the cytosol. cyclopropane fatty acid synthase (Phosphatidylethanolamine, n-C16:0) (EC 2.1.1.79), no gene assigned.
- 2 S-Adenosyl-L-methionine + Phosphatidylglycerol dihexadec-9-enoyl → 2 S-Adenosyl-homocysteine + 2 H+ + cyclopropane phosphatidylglycerol dihexadec-9,10-cyclo-anoyl in the cytosol. cyclopropane fatty acid synthase (Phosphatidylglycerol, n-C16:0) (EC 2.1.1.79), no gene assigned.
- 2 S-Adenosyl-L-methionine + phosphatidylethanolamine dioctadec-11-enoyl → 2 S-Adenosyl-homocysteine + 3 H+ + cyclopropane phosphatidylethanolamine dioctadec-11,12-cyclo-anoyl in the cytosol. cyclopropane fatty acid synthase (Phosphatidylethanolamine, n-C18:0) (EC 2.1.1.79), no gene assigned.
- 2 S-Adenosyl-L-methionine + Phosphatidylglycerol dioctadec-11-enoyl → 2 S-Adenosyl-homocysteine + 2 H+ + cyclopropane phosphatidylglycerol dioctadec-11,12-cyclo-anoyl in the cytosol. cyclopropane fatty acid synthase (Phosphatidylglycerol, n-C18:0) (EC 2.1.1.79), no gene assigned.
- ATP + 1,2-Diacyl-sn-glycerol didodecanoyl → ADP + 1,2-didodecanoyl-sn-glycerol 3-phosphate in the cytosol. diacylglycerol kinase (n-C12:0) (EC 2.7.1.107), no gene assigned.
- ATP + 1,2-Diacyl-sn-glycerol ditetradecanoyl → ADP + 1,2-ditetradecanoyl-sn-glycerol 3-phosphate in the cytosol. diacylglycerol kinase (n-C14:0) (EC 2.7.1.107), no gene assigned.
- ATP + 1,2-Diacyl-sn-glycerol ditetradec-7-enoyl → ADP + 1,2-ditetradec-7-enoyl-sn-glycerol 3-phosphate in the cytosol. diacylglycerol kinase (n-C14:1) (EC 2.7.1.107), no gene assigned.
- ATP + 1,2-Diacyl-sn-glycerol dihexadecanoyl → ADP + 1,2-dihexadecanoyl-sn-glycerol 3-phosphate in the cytosol. diacylglycerol kinase (n-C16:0) (EC 2.7.1.107), no gene assigned.
- ATP + 1,2-Diacyl-sn-glycerol dihexadec-9-enoyl → ADP + 1,2-dihexadec-9-enoyl-sn-glycerol 3-phosphate in the cytosol. diacylglycerol kinase (n-C16:1) (EC 2.7.1.107), no gene assigned.
- ATP + 1,2-Diacyl-sn-glycerol dioctadecanoyl → ADP + 1,2-dioctadecanoyl-sn-glycerol 3-phosphate in the cytosol. diacylglycerol kinase (n-C18:0) (EC 2.7.1.107), no gene assigned.
- ATP + 1,2-Diacyl-sn-glycerol dioctadec-11-enoyl → ADP + 1,2-dioctadec-11-enoyl-sn-glycerol 3-phosphate in the cytosol. diacylglycerol kinase (n-C18:1) (EC 2.7.1.107), no gene assigned.
- ATP + CoA + H+ + Decanoate → PPi + AMP + Decanoyl-CoA in the cytosol. fatty-acid-CoA ligase (decanoate transport via vectoral Co-A coupling) (EC 6.2.1.3), no gene assigned.
- ATP + CoA + H+ + Hexanoate → PPi + AMP + Hexanoyl-CoA in the cytosol. fatty-acid-CoA ligase (hexanoate transport via vectoral Co-A coupling) (EC 6.2.1.3), no gene assigned.
- ATP + CoA + H+ + octanoate → PPi + AMP + Octanoyl-CoA in the cytosol. fatty-acid-CoA ligase (octanoate transport via vectoral Co-A coupling) (EC 6.2.1.3), no gene assigned.
- H2O + 1-dodecanoyl-sn-glycerol 3-phosphate → H+ + Glycerol-3-phosphate + ddca in the cytosol. Lysophospholipase L1 (2-acylglycerophosphotidate, n-C12:0) (periplasm) (EC 3.1.1.5), no gene assigned.
- ATP + CoA + H+ + ddca → PPi + AMP + Lauroyl-CoA in the cytosol. fatty-acid-CoA ligase (dodecanoate transport via vectoral Co-A coupling) (EC 6.2.1.3), no gene assigned.
- H2O + 1-tetradecanoyl-sn-glycerol 3-phosphate → H+ + Glycerol-3-phosphate + Myristic acid in the cytosol. Lysophospholipase L1 (2-acylglycerophosphotidate, n-C14:0) (periplasm) (EC 3.1.1.5), no gene assigned.
- H2O + 1-tetradec-7-enoyl-sn-glycerol 3-phosphate → H+ + Glycerol-3-phosphate + tetradecenoate in the cytosol. Lysophospholipase L1 (2-acylglycerophosphotidate, n-C14:1) (periplasm) (EC 3.1.1.5), no gene assigned.
- ATP + CoA + H+ + tetradecenoate → PPi + AMP + Tetradecenoyl-CoA in the cytosol. fatty-acid-CoA ligase (tetradecenoate transport via vectoral Co-A coupling) (EC 6.2.1.3), no gene assigned.
- H2O + 1-hexadecanoyl-sn-glycerol 3-phosphate → H+ + Glycerol-3-phosphate + Palmitate in the cytosol. Lysophospholipase L1 (2-acylglycerophosphotidate, n-C16:0) (periplasm) (EC 3.1.1.5), no gene assigned.
- H2O + 1-hexadec-9-enoyl-sn-glycerol 3-phosphate → H+ + Glycerol-3-phosphate + hexadecenoate in the cytosol. Lysophospholipase L1 (2-acylglycerophosphotidate, n-C16:1) (periplasm) (EC 3.1.1.5), no gene assigned.
- ATP + CoA + H+ + hexadecenoate → PPi + AMP + Hexadecenoyl-CoA in the cytosol. fatty-acid-CoA ligase (hexadecenoate transport via vectoral Co-A coupling) (EC 6.2.1.3), no gene assigned.
- H2O + 1-octadecanoyl-sn-glycerol 3-phosphate → H+ + Glycerol-3-phosphate + ocdca in the cytosol. Lysophospholipase L1 (2-acylglycerophosphotidate, n-C18:0) (periplasm) (EC 3.1.1.5), no gene assigned.
- ATP + CoA + H+ + ocdca → PPi + AMP + strcoa in the cytosol. fatty-acid-CoA ligase (octadecanoate transport via vectoral Co-A coupling) (EC 6.2.1.3), no gene assigned.
- strcoa + 1-octadecanoyl-sn-glycerol 3-phosphate → CoA + 1,2-dioctadecanoyl-sn-glycerol 3-phosphate in the cytosol. stearoyl-1-acylglycerol-3-phosphate O-acyltransferase (EC 2.3.1.51), no gene assigned.
- H2O + 1-octadec-11-enoyl-sn-glycerol 3-phosphate → H+ + Glycerol-3-phosphate + octadecenoate in the cytosol. Lysophospholipase L1 (2-acylglycerophosphotidate, n-C18:1) (periplasm) (EC 3.1.1.5), no gene assigned.
- ATP + CoA + H+ + octadecenoate → PPi + AMP + Octadecenoyl-CoA in the cytosol. fatty-acid-CoA ligase (octadecenoate transport via vectoral Co-A coupling) (EC 6.2.1.3), no gene assigned.
- H2O + 1-Acyl-sn-glycero-3-phosphoethanolamine dodecanoyl → H+ + Glycerophosphoethanolamine + ddca in the cytosol. Lysophospholipase L1 (2-acylglycerophosphoethanolamine, n-C12:0) (periplasm) (EC 3.1.1.5), no gene assigned.
- H2O + 1-Acyl-sn-glycero-3-phosphoethanolamine tetradecanoyl → H+ + Glycerophosphoethanolamine + Myristic acid in the cytosol. Lysophospholipase L1 (2-acylglycerophosphoethanolamine, n-C14:0) (periplasm) (EC 3.1.1.5), no gene assigned.
- H2O + 1-Acyl-sn-glycero-3-phosphoethanolamine tetradec-7-enoyl → H+ + Glycerophosphoethanolamine + tetradecenoate in the cytosol. Lysophospholipase L1 (2-acylglycerophosphoethanolamine, n-C14:1) (periplasm) (EC 3.1.1.5), no gene assigned.
- H2O + 1-Acyl-sn-glycero-3-phosphoethanolamine hexadecanoyl → H+ + Palmitate + Glycerophosphoethanolamine in the cytosol. Lysophospholipase L1 (2-acylglycerophosphoethanolamine, n-C16:0) (periplasm) (EC 3.1.1.5), no gene assigned.
- H2O + 1-Acyl-sn-glycero-3-phosphoethanolamine hexadec-9-enoyl → H+ + Glycerophosphoethanolamine + hexadecenoate in the cytosol. Lysophospholipase L1 (2-acylglycerophosphoethanolamine, n-C16:1) (periplasm) (EC 3.1.1.5), no gene assigned.
- H2O + H+ + L-2-Lysophosphatidylethanolamine → Glycerophosphoethanolamine + ocdca in the cytosol. Lysophospholipase L1 (2-acylglycerophosphoethanolamine, n-C18:0) (periplasm) (EC 3.1.1.5), no gene assigned.
- H2O + L-2-Lysophosphatidylethanolamine → H+ + Glycerophosphoethanolamine + octadecenoate in the cytosol. Lysophospholipase L1 (2-acylglycerophosphoethanolamine, n-C18:1) (periplasm) (EC 3.1.1.5), no gene assigned.
- H2O + 1-Acyl-sn-glycero-3-phosphoglycerol dodecanoyl → H+ + ddca + Glycerophosphoglycerol in the cytosol. Lysophospholipase L1 (2-acylglycerophosphoglycerol, n-C12:0) (periplasm) (EC 3.1.1.5), no gene assigned.
- H2O + 1-Acyl-sn-glycero-3-phosphoglycerol tetradecanoyl → H+ + Glycerophosphoglycerol + Myristic acid in the cytosol. Lysophospholipase L1 (2-acylglycerophosphoglycerol, n-C14:0) (periplasm) (EC 3.1.1.5), no gene assigned.
- H2O + 1-Acyl-sn-glycero-3-phosphoglycerol tetradec-7-enoyl → H+ + Glycerophosphoglycerol + tetradecenoate in the cytosol. Lysophospholipase L1 (2-acylglycerophosphoglycerol, n-C14:1) (periplasm) (EC 3.1.1.5), no gene assigned.
- H2O + 1-Acyl-sn-glycero-3-phosphoglycerol hexadecanoyl → H+ + Palmitate + Glycerophosphoglycerol in the cytosol. Lysophospholipase L1 (2-acylglycerophosphoglycerol, n-C16:0) (periplasm) (EC 3.1.1.5), no gene assigned.
- H2O + 1-Acyl-sn-glycero-3-phosphoglycerol hexadec-9-enoyl → H+ + Glycerophosphoglycerol + hexadecenoate in the cytosol. Lysophospholipase L1 (2-acylglycerophosphoglycerol, n-C16:1) (periplasm) (EC 3.1.1.5), no gene assigned.
- H2O + 1-Acyl-sn-glycero-3-phosphoglycerol octadecanoyl → H+ + ocdca + Glycerophosphoglycerol in the cytosol. Lysophospholipase L1 (2-acylglycerophosphoglycerol, n-C18:0) (periplasm) (EC 3.1.1.5), no gene assigned.
- H2O + 1-Acyl-sn-glycero-3-phosphoglycerol octadec-11-enoyl → H+ + Glycerophosphoglycerol + octadecenoate in the cytosol. Lysophospholipase L1 (2-acylglycerophosphoglycerol, n-C18:1) (periplasm) (EC 3.1.1.5), no gene assigned.
- H2O + 2-dodecanoyl-sn-glycerol 3-phosphate → H+ + Glycerol-3-phosphate + ddca in the cytosol. Lysophospholipase L2 (2-acylglycerophosphotidate, n-C12:0) (EC 3.1.1.5), no gene assigned.
- H2O + 2-tetradecanoyl-sn-glycerol 3-phosphate → H+ + Glycerol-3-phosphate + Myristic acid in the cytosol. Lysophospholipase L2 (2-acylglycerophosphotidate, n-C14:0) (EC 3.1.1.5), no gene assigned.
- H2O + 2-tetradec-7-enoyl-sn-glycerol 3-phosphate → H+ + Glycerol-3-phosphate + tetradecenoate in the cytosol. Lysophospholipase L2 (2-acylglycerophosphotidate, n-C14:1) (EC 3.1.1.5), no gene assigned.
- H2O + 2-hexadecanoyl-sn-glycerol 3-phosphate → H+ + Glycerol-3-phosphate + Palmitate in the cytosol. Lysophospholipase L2 (2-acylglycerophosphotidate, n-C16:0) (EC 3.1.1.5), no gene assigned.
- H2O + 2-hexadec-9-enoyl-sn-glycerol 3-phosphate → H+ + Glycerol-3-phosphate + hexadecenoate in the cytosol. Lysophospholipase L2 (2-acylglycerophosphotidate, n-C16:1) (EC 3.1.1.5), no gene assigned.
- H2O + 2-octadecanoyl-sn-glycerol 3-phosphate → H+ + Glycerol-3-phosphate + ocdca in the cytosol. Lysophospholipase L2 (2-acylglycerophosphotidate, n-C18:0) (EC 3.1.1.5), no gene assigned.
- H2O + 2-octadec-11-enoyl-sn-glycerol 3-phosphate → H+ + Glycerol-3-phosphate + octadecenoate in the cytosol. Lysophospholipase L2 (2-acylglycerophosphotidate, n-C18:1) (EC 3.1.1.5), no gene assigned.
- H2O + 2-Acyl-sn-glycero-3-phosphoethanolamine dodecanoyl → H+ + Glycerophosphoethanolamine + ddca in the cytosol. Lysophospholipase L2 (2-acylglycerophosphoethanolamine, n-C12:0) (EC 3.1.1.5), no gene assigned.
- H2O + 2-Acyl-sn-glycero-3-phosphoethanolamine tetradecanoyl → H+ + Glycerophosphoethanolamine + Myristic acid in the cytosol. Lysophospholipase L2 (2-acylglycerophosphoethanolamine, n-C14:0) (EC 3.1.1.5), no gene assigned.
- H2O + 2-Acyl-sn-glycero-3-phosphoethanolamine tetradec-7-enoyl → H+ + Glycerophosphoethanolamine + tetradecenoate in the cytosol. Lysophospholipase L2 (2-acylglycerophosphoethanolamine, n-C14:1) (EC 3.1.1.5), no gene assigned.
- H2O + 2-Acyl-sn-glycero-3-phosphoethanolamine (n-C16:0) → H+ + Palmitate + Glycerophosphoethanolamine in the cytosol. Lysophospholipase L2 (2-acylglycerophosphoethanolamine, n-C16:0) (EC 3.1.1.5), no gene assigned.
- H2O + 2-Acyl-sn-glycero-3-phosphoethanolamine hexadec-9-enoyl → H+ + Glycerophosphoethanolamine + hexadecenoate in the cytosol. Lysophospholipase L2 (2-acylglycerophosphoethanolamine, n-C16:1) (EC 3.1.1.5), no gene assigned.
- H2O + 2-Acyl-sn-glycero-3-phosphoethanolamine (n-C18:0) → H+ + Glycerophosphoethanolamine + ocdca in the cytosol. Lysophospholipase L2 (2-acylglycerophosphoethanolamine, n-C18:0) (EC 3.1.1.5), no gene assigned.
- H2O + 2-Acyl-sn-glycero-3-phosphoethanolamine octadec-11-enoyl → H+ + Glycerophosphoethanolamine + octadecenoate in the cytosol. Lysophospholipase L2 (2-acylglycerophosphoethanolamine, n-C18:1) (EC 3.1.1.5), no gene assigned.
- H2O + 2-Acyl-sn-glycero-3-phosphoglycerol dodecanoyl → H+ + ddca + Glycerophosphoglycerol in the cytosol. Lysophospholipase L2 (2-acylglycerophosphoglycerol, n-C12:0) (EC 3.1.1.5), no gene assigned.
- H2O + 2-Acyl-sn-glycero-3-phosphoglycerol tetradecanoyl → H+ + Glycerophosphoglycerol + Myristic acid in the cytosol. Lysophospholipase L2 (2-acylglycerophosphoglycerol, n-C14:0) (EC 3.1.1.5), no gene assigned.
- H2O + 2-Acyl-sn-glycero-3-phosphoglycerol tetradec-7-enoyl → H+ + Glycerophosphoglycerol + tetradecenoate in the cytosol. Lysophospholipase L2 (2-acylglycerophosphoglycerol, n-C14:1) (EC 3.1.1.5), no gene assigned.
- H2O + 2-Acyl-sn-glycero-3-phosphoglycerol hexadecanoyl → H+ + Palmitate + Glycerophosphoglycerol in the cytosol. Lysophospholipase L2 (2-acylglycerophosphoglycerol, n-C16:0) (EC 3.1.1.5), no gene assigned.
- H2O + 2-Acyl-sn-glycero-3-phosphoglycerol hexadec-9-enoyl → H+ + Glycerophosphoglycerol + hexadecenoate in the cytosol. Lysophospholipase L2 (2-acylglycerophosphoglycerol, n-C16:1) (EC 3.1.1.5), no gene assigned.
- H2O + 2-Acyl-sn-glycero-3-phosphoglycerol octadecanoyl → H+ + ocdca + Glycerophosphoglycerol in the cytosol. Lysophospholipase L2 (2-acylglycerophosphoglycerol, n-C18:0) (EC 3.1.1.5), no gene assigned.
- H2O + 2-Acyl-sn-glycero-3-phosphoglycerol octadec-11-enoyl → H+ + Glycerophosphoglycerol + octadecenoate in the cytosol. Lysophospholipase L2 (2-acylglycerophosphoglycerol, n-C18:1) (EC 3.1.1.5), no gene assigned.
- ATP + L-Lysine + H+ + tRNA(Lys) → PPi + AMP + L-Lysine-tRNA (Lys) in the cytosol. Lysyl-tRNA synthetase (EC 6.1.1.6), no gene assigned.
- H2O + two disacharide linked murein units, pentapeptide crosslinked tetrapeptide (A2pm->D-ala) (middle of chain) ⇌ Ala-Ala + two disacharide linked murein units, tripeptide crosslinked tetrapeptide (A2pm->D-ala) (middle of chain) in the cytosol. murein L,D-carboxypeptidase (murein5px4p) (periplasm) (EC 3.4.17.13), no gene assigned.
- H2O + two linked disacharide pentapeptide murein units (uncrosslinked, middle of chain) ⇌ Ala-Ala + two linked disacharide pentapeptide and tripeptide murein units (uncrosslinked, middle of chain) in the cytosol. murein L,D-carboxypeptidase (murein5p5p) (periplasm) (EC 3.4.17.13), no gene assigned.
- H2O + GTP → H+ + Guanosine + Triphosphate in the cytosol. Nucleoside triphosphate tripolyhydrolase (EC 3.1.5.1), no gene assigned.
- ATP + Phosphate + H+ ⇌ ADP + PPi in the cytosol. polyphosphate kinase (EC 2.7.4.1), no gene assigned.
- NADH + H+ + L-Sorbose → NAD + D-Gulitol in the cytosol. L-sorbitol dehydrogenase (L-sorbose-producing) (EC 1.1.1.14), no gene assigned.
- Amylose ⇌ Glycogen in the cytosol. 1,4-alpha-glucan branching enzyme (EC 2.4.1.18), no gene assigned.
- Phosphate + H+ + Glycogen ⇌ Glucose-1-phosphate + glycogen(n-1) in the cytosol. cpd00155 phosphorylase (EC 2.4.1.1), no gene assigned.
- Phosphate + H+ + branching glycogen ⇌ Glucose-1-phosphate + glycogen(n-1)branch in the cytosol. glycogen phosphorylase (EC 2.4.1.1), no gene assigned.
- ADPglucose + glycogen(n-1) ⇌ ADP + Glycogen in the cytosol. glycogen synthase (ADPGlc) (EC 2.4.1.21), no gene assigned.
- Glycogen ⇌ branching glycogen in the cytosol. 1,4-alpha-glucan branching enzyme (glycogen -> bglycogen) (EC 2.4.1.18), no gene assigned.
- UDP-glucose + glycogen(n-1) ⇌ UDP + Glycogen in the cytosol. glycogen synthase (UDPGlc) (EC 2.4.1.11), no gene assigned.
- ATP + CoA + H+ + hexacosanoate → PPi + AMP + Hexacosanoyl-CoA in the cytosol. fatty-acid--CoA ligase (n-C26:0), peroxisomal (EC 6.2.1.3), no gene assigned.
- ATP + CoA + H+ + tetracosanoate → PPi + AMP + Lignoceroyl-CoA in the cytosol. fatty-acid--CoA ligase (n-C24:0), peroxisomal (EC 6.2.1.3), no gene assigned.
- ATP + CoA + H+ + octadecynoate → PPi + AMP + Octadecynoyl-CoA in the cytosol. fatty-acid--CoA ligase (octadecynoate) (EC 6.2.1.3), no gene assigned.
- AIR → Phosphate + Glycolaldehyde + Toxopyrimidine in the cytosol. 4-amino-5-hydroxymethyl-2-methylpyrimidine synthetase, no gene assigned.
- 2,3-Dihydroxy-3-methylvalerate → H2O + (R)-2-Oxo-3-methylpentanoate in the cytosol. dihydroxy-acid dehydratase (2,3-dihydroxy-3-methylpentanoate) (EC 4.2.1.9), no gene assigned.
- Starch ⇌ Dextrin in the cytosol. alpha-amylase (EC 3.2.1.1), no gene assigned.
- 2 H2O + Arabinan ⇌ 3 L-Arabinose in the cytosol. alpha-N-arabinofuranosidase (EC 3.2.1.55), no gene assigned.
- NAD + L-Arabinose ⇌ NADH + H+ + L-Arabinono-1,5-lactone in the cytosol. D-threo-Aldose:NAD+ 1-oxidoreductase (EC 1.1.1.122), no gene assigned.
- H2O + Salicin-6P → D-glucose-6-phosphate + Saligenin in the cytosol. Salicin 6-phosphate glucohydrolase (EC 3.2.1.86), no gene assigned.
- H2O + 1,4-beta-D-Xylan ⇌ Xylose in the cytosol. xylan 1,4-beta-xylosidase (EC 3.2.1.37), no gene assigned.
- ATP + CoA + Fatty acid (Iso-C16:1) → PPi + AMP + Iso-C16:1 CoA in the cytosol. fatty-acid--CoA ligase (Iso-C16:1) (EC 6.2.1.3), no gene assigned.
- ATP + CoA + Fatty acid (Anteiso-C17:1) → PPi + AMP + Anteiso-C17:1 CoA in the cytosol. fatty-acid--CoA ligase (anteiso-C17:1) (EC 6.2.1.3), no gene assigned.
- ATP + CoA + Fatty acid (Iso-C17:1) → PPi + AMP + Iso-C17:1 CoA in the cytosol. fatty-acid--CoA ligase (Iso-C17:1) (EC 6.2.1.3), no gene assigned.
- H2O + CMP + H+ → NH3 + UMP in the cytosol. dCMP deaminase (CMP) (EC 3.5.4.12), no gene assigned.
- NAD + GTP → NADP + GDP in the cytosol. NAD kinase (GTP) (EC 2.7.1.23), no gene assigned.
- NAD + dGTP → NADP + dGDP in the cytosol. NAD kinase (dGTP) (EC 2.7.1.23), no gene assigned.
- NAD + TTP → NADP + dTDP in the cytosol. NAD kinase (dTTP) (EC 2.7.1.23), no gene assigned.
- H2O + ATP + Cbl ⇌ Phosphate + PPi + Calomide in the cytosol. cob(I)alamin adenosyltransferase (EC 2.5.1.17), no gene assigned.
- 45 CDPglycerol + N-Acetyl-beta-D-mannosaminyl-1,4-N-acetyl-D- glucosaminyldiphosphoundecaprenol → 45 CMP + Prenol-45n teichoic acid in the cytosol. CDP-glycerol:poly(glycerophosphate) glycerophosphotransferase (EC 2.7.8.12), no gene assigned.
- Palmitoyl-CoA + 1-hexadecanoyl-sn-glycerol 3-phosphate → CoA + 1,2-dihexadecanoyl-sn-glycerol 3-phosphate in the cytosol. palmitoyl-1-acylglycerol-3-phosphate O-acyltransferase (EC 2.3.1.51), no gene assigned.
- ATP + 1,2-Diisoheptadecanoyl-sn-glycerol → ADP + 1,2-diisoheptadecanoyl-sn-glycerol 3-phosphate in the cytosol. isoheptadecanoyl-Diacylglycerol kinase (EC 2.7.1.107), no gene assigned.
- ATP + 1,2-Dianteisoheptadecanoyl-sn-glycerol → ADP + 1,2-dianteisoheptadecanoyl-sn-glycerol 3-phosphate in the cytosol. anteisoheptadecanoyl-Diacylglycerol kinase (EC 2.7.1.107), no gene assigned.
- ATP + 1,2-Diisotetradecanoyl-sn-glycerol → ADP + 1,2-diisotetradecanoyl-sn-glycerol 3-phosphate in the cytosol. isotetradecanoyl-Diacylglycerol kinase (EC 2.7.1.107), no gene assigned.
- ATP + 1,2-Diisopentadecanoyl-sn-glycerol → ADP + 1,2-diisopentadecanoyl-sn-glycerol 3-phosphate in the cytosol. isopentadecanoyl-Diacylglycerol kinase (EC 2.7.1.107), no gene assigned.
- ATP + 1,2-Dianteisopentadecanoyl-sn-glycerol → ADP + 1,2-dianteisopentadecanoyl-sn-glycerol 3-phosphate in the cytosol. anteisopentadecanoyl-Diacylglycerol kinase (EC 2.7.1.107), no gene assigned.
- ATP + 1,2-Diisohexadecanoyl-sn-glycerol → ADP + 1,2-diisohexadecanoyl-sn-glycerol 3-phosphate in the cytosol. isohexadecanoyl-Diacylglycerol kinase (EC 2.7.1.107), no gene assigned.
- 24 CDPglycerol + Diglucosyl-1,2 dipalmitoylglycerol → 24 CMP + Palmitoyllipoteichoic acid (n=24), linked, unsubstituted in the cytosol. palmitoyl-lipoteichoic acid synthesis (n=24), linked, unsubstituted (EC 2.7.8.12), no gene assigned.
- 24 CDPglycerol + Diglucosyl-1,2 dimyristoylglycerol → 24 CMP + Myristoyllipoteichoic acid (n=24), linked, unsubstituted in the cytosol. myristoyl-lipoteichoic acid synthesis (n=24), linked, unsubstituted (EC 2.7.8.12), no gene assigned.
- 24 CDPglycerol + Diglucosyl-1,2 distearoylglycerol → 24 CMP + Stearoyllipoteichoic acid (n=24), linked, unsubstituted in the cytosol. stearoyl-lipoteichoic acid synthesis (n=24), linked, unsubstituted (EC 2.7.8.12), no gene assigned.
- 24 CDPglycerol + Diglucosyl-1,2 diisoheptadecanoylglycerol → 24 CMP + Isoheptadecanoyllipoteichoic acid (n=24), linked, unsubstituted in the cytosol. isoheptadecanoyl-lipoteichoic acid synthesis (n=24), linked, unsubstituted (EC 2.7.8.12), no gene assigned.
- 24 CDPglycerol + Diglucosyl-1,2 dianteisoheptadecanoylglycerol → 24 CMP + Anteisoheptadecanoyllipoteichoic acid (n=24), linked, unsubstituted in the cytosol. anteisoheptadecanoyl-lipoteichoic acid synthesis (n=24), linked, unsubstituted (EC 2.7.8.12), no gene assigned.
- 24 CDPglycerol + Diglucosyl-1,2 diisotetradecanoylglycerol → 24 CMP + Isotetradecanoyllipoteichoic acid (n=24), linked, unsubstituted in the cytosol. isotetradecanoyl-lipoteichoic acid synthesis (n=24), linked, unsubstituted (EC 2.7.8.12), no gene assigned.
- 24 CDPglycerol + Diglucosyl-1,2 diisopentadecanoylglycerol → 24 CMP + Isopentadecanoyllipoteichoic acid (n=24), linked, unsubstituted in the cytosol. isopentadecanoyl-lipoteichoic acid synthesis (n=24), linked, unsubstituted (EC 2.7.8.12), no gene assigned.
- 24 CDPglycerol + Diglucosyl-1,2 dianteisopentadecanoylglycerol → 24 CMP + Anteisopentadecanoyllipoteichoic acid (n=24), linked, unsubstituted in the cytosol. anteisopentadecanoyl-lipoteichoic acid synthesis (n=24), linked, unsubstituted (EC 2.7.8.12), no gene assigned.
- 24 CDPglycerol + Diglucosyl-1,2 diisohexadecanoylglycerol → 24 CMP + Isohexadecanoyllipoteichoic acid (n=24), linked, unsubstituted in the cytosol. isohexadecanoyl-lipoteichoic acid synthesis (n=24), linked, unsubstituted (EC 2.7.8.12), no gene assigned.
- ATP + CoA + H+ + fa1 → PPi + AMP + Iso-C14:0 CoA in the cytosol. fatty-acid--CoA ligase (Iso-C14:0) (EC 6.2.1.3), no gene assigned.
- ATP + CoA + H+ + fa4 → PPi + AMP + Anteiso-C15:0 CoA in the cytosol. fatty-acid--CoA ligase (anteiso-C15:0) (EC 6.2.1.3), no gene assigned.
- ATP + CoA + H+ + fa3 → PPi + AMP + Iso-C15:0 CoA in the cytosol. fatty-acid--CoA ligase (Iso-C15:0) (EC 6.2.1.3), no gene assigned.
- ATP + CoA + H+ + fa6 → PPi + AMP + Iso-C16:0 CoA in the cytosol. fatty-acid--CoA ligase (Iso-C16:0) (EC 6.2.1.3), no gene assigned.
- ATP + CoA + H+ + fa12 → PPi + AMP + Anteiso-C17:0 CoA in the cytosol. fatty-acid--CoA ligase (anteiso-C17:0) (EC 6.2.1.3), no gene assigned.
- ATP + CoA + H+ + fa11 → PPi + AMP + Iso-C17:0 CoA in the cytosol. fatty-acid--CoA ligase (Iso-C17:0) (EC 6.2.1.3), no gene assigned.
- S-Adenosyl-L-methionine + tRNA uridine → S-Adenosyl-homocysteine + H+ + tRNA containing thymine in the cytosol. S-Adenosyl-L-methionine:tRNA (uracil-5-)-methyltransferase (EC 2.1.1.35), no gene assigned.
- NAD + 4-(Phosphonooxy)-threonine ⇌ NADH + CO2 + 3-Amino-2-oxopropyl phosphate in the cytosol. 4-(phosphonooxy)threonine:NAD oxidoreductase (EC 1.1.1.262), no gene assigned.
- S-Adenosyl-L-methionine + tRNA UpsiC → S-Adenosyl-homocysteine + H+ + tRNA TpsiC in the cytosol. S-Adenosyl-L-methionine:tRNA (uracil-5-)-methyltransferase (EC 2.1.1.35), no gene assigned.
- Fe2+ + Protoporphyrin ⇌ Heme + 2 H+ in the cytosol. ferrochelatase, no gene assigned.
- PPi + AICAR ⇌ PRPP + C04051 in the cytosol. adenine phosphoribosyltransferase (EC 2.4.2.7), no gene assigned.
- H2O + Crotonyl-CoA ⇌ 3-Hydroxybutyryl-CoA in the cytosol. 3-Hydroxybutyryl-CoA-hydratase, no gene assigned.
- NAD + 3-Hydroxybutyryl-CoA ⇌ NADH + H+ + Acetoacetyl-CoA in the cytosol. 3-Hydroxybutyryl-CoA-reductase, no gene assigned.
- NADP + H+ + ferrodoxin (reduced form 4:2) ⇌ NADPH + ferrodoxin (oxidized form 4:2) in the cytosol. ferredoxin-NADP reductase (EC 1.18.1.2), no gene assigned.
- L-Proline + Ubiquinone-8 → H+ + 1-Pyrroline-5-carboxylate + Ubiquinol-8 in the cytosol. proline oxidase (EC 1.5.1.2), no gene assigned.
- 2 Undecaprenyl-diphospho-N-acetylmuramoyl--N-acetylglucosamine-L-ala-D-glu-meso-2-6-diaminopimeloyl-D-ala-D-ala → 2 H+ + 2 Bactoprenyl diphosphate + two linked disacharide pentapeptide murein units (uncrosslinked, middle of chain) in the cytosol. Peptidoglycan subunit synthesis, no gene assigned.
- H2S2O3 + O-Acetyl-L-serine + trdrd → Acetate + Sulfite + L-Cysteine + trdox in the cytosol. cysteine synthase (Thiosulfate) (EC 4.2.99.8, 2.5.1.47, 2.5.1.49), no gene assigned.
- H2O + trdox + Peptide-L-methionine ⇌ trdrd + Peptide-L-methionine (S)-S-oxide in the cytosol. peptide-L-methionine:thioredoxin-disulfide S-oxidoreductase (EC 1.8.4.11), no gene assigned.
- trdrd + Ribonucleoside diphosphate → H2O + 2'-Deoxyribonucleoside diphosphate + trdox in the cytosol. 2'-Deoxyribonucleoside diphosphate:oxidized-thioredoxin (EC 1.17.4.1), no gene assigned.
- H2O + L-Methionine + trdox ⇌ trdrd + L-Methionine (S)-S-oxide in the cytosol. L-methionine:thioredoxin-disulfide S-oxidoreductase (EC 1.8.4.11, 1.8.4.13), no gene assigned.
- Ribonucleoside triphosphate + trdrd → H2O + 2'-Deoxyribonucleoside triphosphate + trdox in the cytosol. 2'-Deoxyribonucleoside triphosphate:oxydized-thioredoxin (EC 1.17.4.2), no gene assigned.
- ATP + Protein tyrosine → ADP + Protein tyrosine phosphate in the cytosol. ATP:[protein]-L-tyrosine O-phosphotransferase (receptor-type) (EC 2.7.10.1, 2.7.10.2, 2.7.12.1, 2.7.12.2), no gene assigned.
- H2O + Protein tyrosine phosphate → Phosphate + H+ + Protein tyrosine in the cytosol. Protein-tyrosine-phosphate phosphohydrolase (EC 3.1.3.48), no gene assigned.